Pantothenate and CoA biosynthesis - Leishmania sp. Ghana 2012 LV757
KEGG pathway leis00770
Organism: Leishmania sp. Ghana 2012 LV757 (Eukaryotes > Protists > Euglenozoa > Kinetoplasts)
Derived from the reference map by orthology, which does not show that the pathway is active here.
Class: Metabolism > Metabolism of cofactors and vitamins

[Coenzyme A biosynthesis, pantothenate => CoA (module M00120, partly present)]
(1) Pantothenate => D-4'-Phosphopantothenate. ATP + Pantothenate <=> ADP + D-4'-Phosphopantothenate (R03018, EC 2.7.1.33). Catalysed by type II pantothenate kinase: GH5_03874 (94179331).
(2) D-4'-Phosphopantothenate => (R)-4'-Phosphopantothenoyl-L-cysteine. ATP + D-4'-Phosphopantothenate + L-Cysteine <=> AMP + Diphosphate + (R)-4'-Phosphopantothenoyl-L-cysteine (R04230, EC 6.3.2.51). Catalysed by phosphopantothenate---cysteine ligase (ATP): GH5_04412 (94179849).
(3) (R)-4'-Phosphopantothenoyl-L-cysteine => Pantetheine 4'-phosphate. (R)-4'-Phosphopantothenoyl-L-cysteine <=> Pantetheine 4'-phosphate + CO2 (R03269, EC 4.1.1.36). Catalysed by phosphopantothenoylcysteine decarboxylase: GH5_02712 (94178216).
(4) Pantetheine 4'-phosphate <=> Dephospho-CoA. Reaction R03035. No gene is listed for this step.
(5) Dephospho-CoA => CoA. ATP + Dephospho-CoA <=> ADP + CoA (R00130, EC 2.7.1.24). Catalysed by dephospho-CoA kinase: GH5_03546 (94179023).

[Further reactions]
L-Valine <=> 3-Methyl-2-oxobutanoic acid. L-Valine + 2-Oxoglutarate <=> 3-Methyl-2-oxobutanoic acid + L-Glutamate (R01214, EC 2.6.1.42). Catalysed by branched-chain amino acid aminotransferase: GH5_04684 (94180108).
3-Aminopropanal => beta-Alanine. 3-Aminopropanal + NAD+ + H2O <=> beta-Alanine + NADH + H+ (R00904, EC 1.2.1.3). Catalysed by aldehyde dehydrogenase (NAD+): GH5_04328 (94179769).
Pantetheine => Pantetheine 4'-phosphate. ATP + Pantetheine <=> ADP + Pantetheine 4'-phosphate (R02971, EC 2.7.1.33). Catalysed by type II pantothenate kinase: GH5_03874.
N-((R)-Pantothenoyl)-L-cysteine => (R)-4'-Phosphopantothenoyl-L-cysteine. ATP + N-((R)-Pantothenoyl)-L-cysteine <=> ADP + (R)-4'-Phosphopantothenoyl-L-cysteine (R04391, EC 2.7.1.33). Catalysed by type II pantothenate kinase: GH5_03874.
